Organism: Saccharomyces cerevisiae
Category: Metabolite Pathway / Metabolic

## Description
The biosynthesis of cardiolipin (CL) begins in the endoplasmic reticulum. Glycerone phosphate interacts with an NADPH resulting in the release of NADP and glycerol 3-phosphate. Glycerol 3-phosphate reacts with glycerol-3-phosphate O-acyltransferase resulting in the release of 1-acyl-sn-glycerol 3-phosphate (lysophosphatidic acid or LysoPA). The resulting compound reacts with an acyl-CoA via lysophosphatidate acyltransferase, resulting in the release of a phosphatidic acid (PA or 1,2-diacyl-sn-glycerol 3-phosphate). Phosphatidic acid is transported to the mitochondrial outer membrane. Once in, it gets transported into the mitochondrial inner membrane. The phosphatidic acid reacts with cytidine triphosphate through a phosphatidate cytidyltransferase resulting in the release of a CDP-diacylglycerol (CDP-DG). The resulting compound reacts with a glycerol 3-phosphate through a CDP-diacylglycerol-glycerol-3-phosphate 3-phosphatidyltransferase resulting in the release of cytidine monophosphate and phosphatidylglycerophosphate (PGP). PGP reacts with phosphatidylglycerophosphatase GEP4 resulting in the release of phosphatidylglycerol (PG). PG reacts with a CDP-DG through a cardiolipin synthase resulting in the release of CL and cytidine monophosphate. Cardiolipin remodelling begins with the removal of an acyl chain to form 1-monolysocardiolipin (1-MLCL) via the lipase Cld1p. This is followed by the enzyme Taz1p transferring an acyl chain from a phospholipid (e.g. phosphatidylcholine) to reform cardiolipin.

## Proteins
Glycerol-3-phosphate O-acyltransferase 2 (GPT2, P36148); Glycerol-3-phosphate O-acyltransferase 1 (SCT1, P32784); acyl-CoA:lyso-phospholipid acyltransferase (ALE1, Q08548); Probable 1-acyl-sn-glycerol-3-phosphate acyltransferase (SLC1, P33333); Lipase 4 (TGL4, P36165); Lysophosphatidic acid:oleoyl-CoA acyltransferase 1 (LOA1, Q06508); Lipase 5 (TGL5, Q12043); CDP-diacylglycerol--glycerol-3-phosphate 3-phosphatidyltransferase (PGS1, P25578); Phosphatidate cytidylyltransferase, mitochondrial (TAM41, P53230); Phosphatidylglycerophosphatase GEP4, mitochondrial (GEP4, P38812); Protein UPS1, mitochondrial (UPS1, Q05776); Mitochondrial distribution and morphology protein 34 (MDM34, P53083); Phosphatidate cytidylyltransferase (CDS1, P38221); Mitochondrial distribution and morphology protein 35 (MDM35, O60200); Maintenance of mitochondrial morphology protein 1 (MMM1, P41800); Mitochondrial distribution and morphology protein 10 (MDM10, P18409); Mitochondrial distribution and morphology protein 12 (MDM12, Q92328); Cardiolipin synthase (CMP-forming) (CRD1, Q07560); lipase Cldp1 (CENPK1137D_3078, N1P9W4); transacylase Taz1p (CENPK1137D_1833, N1NWI7)

## Metabolites
(2E)-Hexadecenoyl-CoA; 1-MLCL(0:0/12:0/16:1(9Z)/18:0); 1-palmitoylglycerol 3-phosphate; 2-MLCL(12:0/16:1(9Z)/18:0/0:0); CDP-DG(12:0/16:1(9Z)); CDP-DG(18:0/24:1(9Z)); CL(12:0/16:1(9Z)/18:0/24:1(9Z)); Coenzyme A; Cytidine monophosphate; Cytidine triphosphate; Glycerol 3-phosphate; Glycerone phosphate; Hydrogen Ion; NADP; NADPH; PA(12:0/16:1(9Z)); PG(16:0/16:0); PGP(16:0/16:0); Palmityl-CoA; Phosphate; Pyrophosphate; Water

## Reactions
1. Hydrogen Ion + Glycerone phosphate + NADPH => NADP + Glycerol 3-phosphate
2. (2E)-Hexadecenoyl-CoA + Glycerol 3-phosphate => Coenzyme A + 1-palmitoylglycerol 3-phosphate; catalysed by Glycerol-3-phosphate O-acyltransferase (GPT2, SCT1)
3. Palmityl-CoA + 1-palmitoylglycerol 3-phosphate => Coenzyme A + PA(12:0/16:1(9Z)); catalysed by oleoyl-CoA: lysophosphatidate acyltransferase (LOA1, ALE1, TGL4, SLC1, TGL5)
4. Transport: PA(12:0/16:1(9Z)) [Endoplasmic Reticulum] => PA(12:0/16:1(9Z)) [Mitochondrial Outer Membrane]; transporter: ERMES COMPLEX (MMM1, MDM12, MDM10, MDM34)
5. Transport: PA(12:0/16:1(9Z)) [Mitochondrial Outer Membrane] => PA(12:0/16:1(9Z)) [Inner Membrane]; transporter: Ups1/Mdm35p heterodimer (UPS1, MDM35)
6. PA(12:0/16:1(9Z)) + Cytidine triphosphate + Hydrogen Ion => CDP-DG(12:0/16:1(9Z)) + Pyrophosphate; catalysed by Phosphatidate cytidylyltransferase (CDS1, TAM41); EC 2.7.7.41
7. CDP-DG(12:0/16:1(9Z)) + Glycerol 3-phosphate => Cytidine monophosphate + PGP(16:0/16:0) + Hydrogen Ion; catalysed by CDP-diacylglycerol--glycerol-3-phosphate 3-phosphatidyltransferase (PGS1); EC 2.7.8.5
8. Water + PGP(16:0/16:0) => PG(16:0/16:0) + Phosphate; catalysed by Phosphatidylglycerophosphatase GEP4, mitochondrial (GEP4); EC 3.1.3.27
9. PG(16:0/16:0) + CDP-DG(18:0/24:1(9Z)) => Cytidine monophosphate + Hydrogen Ion + CL(12:0/16:1(9Z)/18:0/24:1(9Z)); catalysed by Cardiolipin synthase (CMP-forming) (CRD1); EC 2.7.8.41
10. CL(12:0/16:1(9Z)/18:0/24:1(9Z)) => CL(12:0/16:1(9Z)/18:0/24:1(9Z)) (the change is not specified)
11. CL(12:0/16:1(9Z)/18:0/24:1(9Z)) => 1-MLCL(0:0/12:0/16:1(9Z)/18:0); catalysed by lipase Cldp1 (CENPK1137D_3078)
12. 1-MLCL(0:0/12:0/16:1(9Z)/18:0) => 2-MLCL(12:0/16:1(9Z)/18:0/0:0)
13. 2-MLCL(12:0/16:1(9Z)/18:0/0:0) => 2-MLCL(12:0/16:1(9Z)/18:0/0:0) (the change is not specified)
14. 2-MLCL(12:0/16:1(9Z)/18:0/0:0) => CL(12:0/16:1(9Z)/18:0/24:1(9Z)); catalysed by transacylase Taz1p (CENPK1137D_1833)

## References
PMID 8196651, PMID 7961476, PMID 15210723, PMID 7476212, PMID 8789261, PMID 9169874, PMID 11544256, PMID 8196765, PMID 24374639, PMID 7608137, PMID 1332308, PMID 8972579, PMID 8203164

Pathway: Cardiolipin Biosynthesis CL(12:0/16:1(9Z)/18:0/24:1(9Z)) (SMP0006656, PW007454)